One subsystem of iZM4_478 (cnapy-org/CNApy-projects), a genome-scale metabolic model of Zymomonas mobilis subsp. mobilis ZM4 = ATCC 31821: 15 reactions and 11 genes.
The model file names no subsystems; reactions are grouped by the subsystem or pathway that their identifiers have in BiGG, VMH, KEGG or MetaCyc, so a group may be only a fragment of its pathway.

1. acetolactate synthase, EC 2.2.1.6
   H+ + 2 Pyruvate → (S)-2-Acetolactate + CO2  (cytoplasm)
   Genes: (ZMO1139 and ZMO1140) or (ZMO0687 and ZMO1140)

2. ketol-acid reductoisomerase (2,3-dihydroxy-3-methylbutanoate), EC 1.1.1.86
   (R)-2,3-Dihydroxy-3-methylbutanoate + NADP+ ⇌ (S)-2-Acetolactate + H+ + NADPH  (cytoplasm)
   Genes: ZMO1141

3. dihydroxy-acid dehydratase (2,3-dihydroxy-3-methylbutanoate), EC 4.2.1.9
   (R)-2,3-Dihydroxy-3-methylbutanoate → 3-Methyl-2-oxobutanoate + H2O  (cytoplasm)
   Genes: ZMO1792

4. 2-isopropylmalate synthase, EC 2.3.3.13
   3-Methyl-2-oxobutanoate + Acetyl-CoA + H2O → 3-Carboxy-3-hydroxy-4-methylpentanoate + CoA + H+  (cytoplasm)
   Genes: ZMO0903

5. 2-isopropylmalate hydratase, EC 4.2.1.33
   2-Isopropylmaleate + H2O ⇌ 3-Carboxy-3-hydroxy-4-methylpentanoate  (cytoplasm)
   Genes: ZMO0105 and ZMO0106

6. valine transaminase, EC 2.6.1.42
   2-Oxoglutarate + L-Valine ⇌ 3-Methyl-2-oxobutanoate + L-Glutamate  (cytoplasm)
   Genes: ZMO0913

7. isoleucine transaminase, EC 2.6.1.42
   2-Oxoglutarate + L-Isoleucine ⇌ (S)-3-Methyl-2-oxopentanoate + L-Glutamate  (cytoplasm)
   Genes: ZMO0913

8. leucine transaminase (irreversible), EC 2.6.1.42
   4-Methyl-2-oxopentanoate + L-Glutamate → 2-Oxoglutarate + L-Leucine  (cytoplasm)
   Genes: ZMO0913

9. 3-isopropylmalate dehydrogenase, EC 1.1.1.85
   3-Carboxy-2-hydroxy-4-methylpentanoate + NAD+ → 3-Carboxy-4-methyl-2-oxopentanoate + H+ + NADH  (cytoplasm)
   Genes: ZMO0677

10. 2-Oxo-4-methyl-3-carboxypentanoate decarboxylation, EC 1.1.1.85
   3-Carboxy-4-methyl-2-oxopentanoate + H+ → 4-Methyl-2-oxopentanoate + CO2  (cytoplasm)
   Genes: none (spontaneous)

11. 3-isopropylmalate dehydratase, EC 4.2.1.33
   3-Carboxy-2-hydroxy-4-methylpentanoate ⇌ 2-Isopropylmaleate + H2O  (cytoplasm)
   Genes: ZMO0105 and ZMO0106

12. L-threonine deaminase, EC 4.3.1.19
   L-Threonine → 2-Oxobutanoate + Ammonium  (cytoplasm)
   Genes: ZMO1275

13. 2-aceto-2-hydroxybutanoate synthase, EC 2.2.1.6
   2-Oxobutanoate + H+ + Pyruvate → (S)-2-Aceto-2-hydroxybutanoate + CO2  (cytoplasm)
   Genes: (ZMO1139 and ZMO1140) or (ZMO0687 and ZMO1140)

14. ketol-acid reductoisomerase (2-Acetolactate), EC 1.1.1.86
   (S)-2-Aceto-2-hydroxybutanoate + H+ + NADPH ⇌ (R)-2,3-Dihydroxy-3-methylpentanoate + NADP+  (cytoplasm)
   Genes: ZMO1141

15. Dihydroxy-acid dehydratase (2,3-dihydroxy-3-methylpentanoate), EC 4.2.1.9
   (R)-2,3-Dihydroxy-3-methylpentanoate → (S)-3-Methyl-2-oxopentanoate + H2O  (cytoplasm)
   Genes: ZMO1792

Subsystem: Valine, leucine, and isoleucine metabolism